One subsystem of Brevinema_sp_NWS_MAG_00002_testmultiplegenomes (TheMEMOLab/SalmonMicrobialGenomeAtlas_SMGA), a genome-scale metabolic model of an organism or community that the file does not name: 3 reactions and 3 genes.

1. 2-dehydro-3-deoxy-phosphogluconate aldolase, EC 4.1.3.16, 4.1.3.42
   4-hydroxy-2-oxoglutarate(2-) ⇌ glyoxylate + Pyruvate  (cytosol)
   Genes: Brevinema_sp._NWS_MAG_00002__testmultiplegenomes.RAST.CDS.1154 and Brevinema_sp._NWS_MAG_00002__testmultiplegenomes.RAST.CDS.1154

2. methylthioadenosine nucleosidase, EC 3.2.2.16, 3.2.2.9
   5-Methylthioadenosine + H2O → 5-Methylthio-D-ribose + Adenine  (cytosol)
   Genes: Brevinema_sp._NWS_MAG_00002__testmultiplegenomes.RAST.CDS.236 and Brevinema_sp._NWS_MAG_00002__testmultiplegenomes.RAST.CDS.236

3. ornithine transacetylase, EC 2.3.1.35
   N(2)-acetyl-L-ornithine + L-glutamate ⇌ N-acetyl-L-glutamate(2-) + Ornithine  (cytosol)
   Genes: Brevinema_sp._NWS_MAG_00002__testmultiplegenomes.RAST.CDS.966

Subsystem: Arginine and proline metabolism